One subsystem of 1496.16375.PATRIC.KEGGprot.bhi (csbl/cdifficile_diet_interactions), a genome-scale metabolic model of an organism or community that the file does not name: 13 reactions and 21 genes.
The model file names no subsystems; reactions are grouped by the subsystem or pathway that their identifiers have in BiGG, VMH, KEGG or MetaCyc, so a group may be only a fragment of its pathway.
Identifiers like abi:Aboo_1291 are KEGG genes, often of other species, which seem to stand in for this genome's matching genes.

1. 4-imidazolone-5-propanoate amidohydrolase, EC 3.5.2.7
   4-Imidazolone-5-propanoate + H2O => N-Formimino-L-glutamate  (cytosol)
   Genes: abi:Aboo_1291 or tpk:JO40_03860

2. 5-Formiminotetrahydrofolate:L-glutamate N-formiminotransferase, EC 2.1.2.5
   5-Formiminotetrahydrofolate + L-Glutamate <=> Tetrahydrofolate + N-Formimino-L-glutamate  (cytosol)
   Genes: bbau:AEM51_01765

3. Imidazole acetaldehyde:NAD+ oxidoreductase, EC 1.2.1.3
   Imidazole acetaldehyde + H2O + NAD <=> 4-Imidazoleacetate + NADH + 2 H+  (cytosol)
   Genes: cdf:CD630_22060

4. Phosphoribosyladenosine Triphosphate:Pyrophosphate Phosphoribosyltransferase, EC 2.4.2.17
   ATP + PRPP => Phosphoribosyl-ATP + PPi + H+  (cytosol)
   Genes: cdf:CD630_15480 or cdc:CD196_1419

5. Phosphoribosyl-Atp Pyrophosphatase, EC 3.6.1.31
   H2O + Phosphoribosyl-ATP => Phosphoribosyl-AMP + PPi + 2 H+  (cytosol)
   Genes: cdf:CD630_15540

6. 1-(5-phospho-D-ribosyl)-AMP 1,6-hydrolase, EC 3.5.4.19
   H2O + Phosphoribosyl-AMP <=> phosphoribosylformiminoaicar-phosphate  (cytosol)
   Genes: cdf:CD630_15540

7. 1-(5-Phosphoribosyl)-5-[(5-Phosphoribosylamino)Methylideneamino]Imidazole-4-Carboxamide Ketol-Isomerase, EC 5.3.1.16
   phosphoribosylformiminoaicar-phosphate <=> phosphoribulosylformimino-AICAR-phosphate  (cytosol)
   Genes: cdf:CD630_15520

8. GLUTAMIDOTRANS-RXN, EC 2.4.2.-, 4.1.3.-, 4.3.2.10
   L-Glutamine + phosphoribulosylformimino-AICAR-phosphate => L-Glutamate + H+ + D-erythro-imidazol-glycerol-phosphate + AICAR  (cytosol)
   Genes: cdf:CD630_15530 or cdf:CD630_15510

9. 5-Amino-2-oxopentanoate:2-oxoglutarate aminotransferase, EC 2.6.1.9
   imidazole acetol-phosphate + L-Glutamate <=> 2-Oxoglutarate + L-histidinol-phosphate  (cytosol)
   Genes: cdf:CD630_22000 or tep:TepRe1_2041 or cdf:CD630_15490

10. HISTIDPHOS-RXN, EC 3.1.3.15
   L-histidinol-phosphate + H2O => L-Histidinol + Phosphate  (cytosol)
   Genes: ert:EUR_24750 or cdf:CD630_21910 or meku:HUW50_06775 or cdf:CD630_10690 or cdc:CD196_0683 or pste:PSTEL_21570

11. Histidinol dehydrogenase, EC 1.1.1.23
   NAD + L-Histidinol <=> NADH + H+ + L-Histidinal  (cytosol)
   Genes: cdf:CD630_15820

12. Histidinal dehydrogenase, EC 1.1.1.23
   L-Histidinal + H2O + NAD <=> L-Histidine + NADH + 2 H+  (cytosol)
   Genes: cdf:CD630_15820

13. D-erythro-1-(Imidazol-4-yl)glycerol 3-phosphate hydro-lyase, EC 4.2.1.19
   D-erythro-imidazol-glycerol-phosphate => H2O + imidazole acetol-phosphate  (cytosol)
   Genes: cdf:CD630_15500

Subsystem: Histidine metabolism